L-methionine biosynthesis II (plants) in an organism or community that the file does not name
Subsystem of filtered-Reactions.tbl (DriesClose/Validation-PaRMMoSaHN), a genome-scale metabolic model of an organism or community that the file does not name. It holds 17 reactions and 8 genes.

- ATP + L-Homoserine => H+ + ADP + O-Phospho-L-homoserine in the cytosol. ATP:L-homoserine O-phosphotransferase (EC 2.7.1.39), encoded by HFBJIN_07225.
- O-Phospho-L-homoserine + Selenocysteine => Phosphate + Selenocystathionine in the cytosol. O-phosphorylhomoserine:selenocysteine Se-(3-amino-3-carboxypropyl)transferase (EC 2.5.1.48), encoded by HFBJIN_01355 or HFBJIN_01360 or HFBJIN_03310 or HFBJIN_03375 or HFBJIN_03410 or HFBJIN_04290 or HFBJIN_18215.
- H2O + Selenocystathionine => Pyruvate + NH3 + Selenohomocysteine in the cytosol. Selenocystathionine L-homocysteine-lyase (deaminating) (EC 4.4.1.13, 4.4.1.6, 4.4.1.8), encoded by HFBJIN_01355 or HFBJIN_03310 or HFBJIN_03375 or HFBJIN_03410 or HFBJIN_04290 or HFBJIN_18215.
- H2O + L-Cystine <=> Pyruvate + NH3 + Thiocysteine in the cytosol. L-Cystine L-Cysteine-lyase (deaminating) (EC 4.4.1.1, 4.2.1.15), encoded by HFBJIN_01355 or HFBJIN_01360 or HFBJIN_03310 or HFBJIN_03375 or HFBJIN_03410 or HFBJIN_04290 or HFBJIN_18215.
- Selenocysteine + O-Acetylhomoserine <=> H+ + Acetate + Selenocystathionine in the cytosol. O-Acetylhomoserine succinate-lyase (adding cysteine) (EC 2.5.1.48), encoded by HFBJIN_01355 or HFBJIN_01360 or HFBJIN_03310 or HFBJIN_03375 or HFBJIN_03410 or HFBJIN_04290 or HFBJIN_18215.
- O-Acetyl-L-homoserine + L-Cysteine <=> H+ + Acetate + Cystathionine in the cytosol. O-Acetyl-L-homoserine succinate-lyase (adding cysteine) (EC 2.5.1.48), encoded by HFBJIN_01355 or HFBJIN_01360 or HFBJIN_03310 or HFBJIN_03375 or HFBJIN_03410 or HFBJIN_04290 or HFBJIN_18215.
- H2O + Cystathionine => Pyruvate + NH3 + Homocysteine in the cytosol. Cystathionine L-homocysteine-lyase (deaminating) (EC 4.4.1.13, 4.4.1.6, 4.4.1.8), encoded by HFBJIN_01355 or HFBJIN_03310 or HFBJIN_03375 or HFBJIN_03410 or HFBJIN_04290 or HFBJIN_18215.
- H2S + O-Succinyl-L-homoserine <=> Homocysteine + Succinate in the cytosol. O4-succinyl-L-homoserine:hydrogen sulfide S-(3-amino-3-carboxypropyl)transferase (EC 2.5.1.48), encoded by HFBJIN_01355 or HFBJIN_01360 or HFBJIN_03310 or HFBJIN_03375 or HFBJIN_03410 or HFBJIN_04290 or HFBJIN_18215.
- H+ + Cystathionine + Succinate <=> L-Cysteine + O-Succinyl-L-homoserine in the cytosol. O-Succinyl-L-homoserine succinate-lyase (adding cysteine) (EC 2.5.1.48), encoded by HFBJIN_01355 or HFBJIN_01360 or HFBJIN_03310 or HFBJIN_03375 or HFBJIN_03410 or HFBJIN_04290 or HFBJIN_18215.
- H2O + L-Cysteine => H+ + Pyruvate + NH3 + H2S in the cytosol. L-Cysteine hydrogen-sulfide-lyase (deaminating; pyruvate-forming) (EC 4.4.1.1, 4.2.1.15), encoded by HFBJIN_01355 or HFBJIN_01360 or HFBJIN_03310 or HFBJIN_03375 or HFBJIN_03410 or HFBJIN_04290 or HFBJIN_18215.
- L-Cysteine + O-Succinyl-L-homoserine <=> H+ + Succinate + (2R)-2-azaniumyl-4-{[(2R)-2-azaniumyl-2-carboxylatoethyl]sulfanyl}butanoate in the cytosol. O-Succinyl-L-homoserine succinate-lyase (adding cysteine) (EC 2.5.1.48), encoded by HFBJIN_01355 or HFBJIN_01360 or HFBJIN_03310 or HFBJIN_03375 or HFBJIN_03410 or HFBJIN_04290 or HFBJIN_18215.
- Selenocysteine + O-Succinylhomoserine <=> H+ + Succinate + Selenocystathionine in the cytosol. O4-succinyl-L-homoserine:L-selenocysteine Se-(3-amino-3-carboxypropyl)transferase (EC 2.5.1.48), encoded by HFBJIN_01355 or HFBJIN_01360 or HFBJIN_03310 or HFBJIN_03375 or HFBJIN_03410 or HFBJIN_04290 or HFBJIN_18215.
- Selenocysteine + O-Phosphorylhomoserine <=> Phosphate + H+ + Selenocystathionine in the cytosol. O-phosphorylhomoserine:selenocysteine Se-(3-amino-3-carboxypropyl)transferase (EC 2.5.1.48), encoded by HFBJIN_01355 or HFBJIN_01360 or HFBJIN_03310 or HFBJIN_03375 or HFBJIN_03410 or HFBJIN_04290 or HFBJIN_18215.
- H2O + (2R)-2-azaniumyl-4-{[(2R)-2-azaniumyl-2-carboxylatoethyl]sulfanyl}butanoate => Pyruvate + NH3 + Homocysteine in the cytosol. L-cystathionine L-homocysteine-lyase (deaminating; pyruvate-forming) (EC 4.4.1.13, 4.4.1.6, 4.4.1.8), encoded by HFBJIN_01355 or HFBJIN_03310 or HFBJIN_03375 or HFBJIN_03410 or HFBJIN_04290 or HFBJIN_18215.
- MTTL + O-Succinyl-L-homoserine => H+ + L-Methionine + Succinate in the cytosol. O-succinylhomoserine lyase (methanethiol) (EC 2.5.1.48), encoded by HFBJIN_01355 or HFBJIN_01360 or HFBJIN_03310 or HFBJIN_03375 or HFBJIN_03410 or HFBJIN_04290 or HFBJIN_18215.
- H2O + H+ + S-Alkyl-L-cysteine => Pyruvate + NH3 + Alkyl thiol in the cytosol. S-Alkyl-L-cysteine alkylthiol-lyase (deaminating) (EC 4.4.1.13, 4.4.1.6, 4.4.1.8), encoded by HFBJIN_01355 or HFBJIN_03310 or HFBJIN_03375 or HFBJIN_03410 or HFBJIN_04290 or HFBJIN_18215.
- H2O + H+ + S-Aryl-L-cysteine => Pyruvate + NH3 + RSH in the cytosol. RS-CH2-CH(NH3+)COO- thiol-lyase (deaminating) (EC 4.4.1.13, 4.4.1.6, 4.4.1.8), encoded by HFBJIN_01355 or HFBJIN_03310 or HFBJIN_03375 or HFBJIN_03410 or HFBJIN_04290 or HFBJIN_18215.

Genes: HFBJIN_01355, HFBJIN_01360, HFBJIN_03310, HFBJIN_03375, HFBJIN_03410, HFBJIN_04290, HFBJIN_18215, HFBJIN_07225